Other Amino Acid Metabolism in Staphylococcus aureus subsp. aureus N315
Subsystem of S. aureus iSB619 (zakandrewking/Theseus), a genome-scale metabolic model of Staphylococcus aureus subsp. aureus N315. It holds 5 reactions and 4 genes.

1. choline dehydrogenase, EC 1.1.99.1
   Choline + NAD+ -> Betaine aldehyde + H+ + NADH  (cytosol)
   Genes: SA2405

2. betaine-aldehyde dehydrogenase, EC 1.2.1.8
   Betaine aldehyde + H2O + NAD+ -> Glycine betaine + 2 H+ + NADH  (cytosol)
   Genes: SA2406

3. betaine-aldehyde dehydrogenase, EC 1.2.1.8
   Betaine aldehyde + H2O + NADP+ -> Glycine betaine + 2 H+ + NADPH  (cytosol)
   Genes: SA2406

4. succinyldiaminopimelate transaminase, EC 2.6.1.17
   2-Oxoglutarate + N-Succinyl-LL-2,6-diaminoheptanedioate <-> L-Glutamate + N-Succinyl-2-L-amino-6-oxoheptanedioate  (cytosol)
   Genes: SA2347

5. N-acetylglutamate synthase, EC 2.3.1.1
   Acetyl-CoA + L-Glutamate -> N-Acetyl-L-glutamate + CoA + H+  (cytosol)
   Genes: SA0177